Alanine and aspartate metabolism in Acinetobacter baumannii ABNIH23
Subsystem of AGORA2 Acinetobacter baumannii ABNIH23, a genome-scale metabolic model of Acinetobacter baumannii ABNIH23, version 2.01. It holds 10 reactions and 19 genes.

1. Alanine Racemase, EC 5.1.1.1
   L-alanine ⇌ D-alanine  (cytosol)
   Genes: 1094487.3.1814.peg or 1094487.3.2177.peg

2. D-alanine--D-alanine ligase (EC 6.3.2.4)
   2 D-alanine + ATP → ADP + D-Alanyl-D-alanine + H+ + phosphate  (cytosol)

3. D-Amino acid dehydrogenase, EC 1.4.99.1
   D-alanine + FAD + H2O → FADH2 + Ammonium + Pyruvate  (cytosol)
   Genes: ABNIH23_RS31270 or ABNIH23_RS38295

4. ala-L[c]:3-oxopropanoate aminotransferase, EC 2.6.1.18
   2-methyl-3-oxopropanoate + L-alanine ⇌ (S)-3-aminoisobutyric acid + Pyruvate  (cytosol)
   Genes: ABNIH23_RS30570

5. Argininosuccinate Lyase, EC 4.3.2.1
   N(omega)-(L-Arginino)succinate ⇌ L-arginine + Fumarate  (cytosol)
   Genes: 1094487.3.1594_25.peg or 1094487.3.895_26.peg

6. Argininosuccinate Synthase, EC 6.3.4.5
   L-aspartate + ATP + L-citrulline → AMP + N(omega)-(L-Arginino)succinate + H+ + Diphosphate  (cytosol)
   Genes: 1094487.3.1521_23.peg

7. Asparagine Synthase (Glutamine-Hydrolysing), EC 6.3.5.4
   L-aspartate + ATP + L-glutamine + H2O → AMP + L-asparagine + L-glutamate + H+ + Diphosphate  (cytosol)

8. L-Asparagine Amidohydrolase / Cyanoamino Acid Metabolism / Nitrogen Metabolism Ec:3.5.1.1 Ec:3.5.1.38
   L-asparagine + H2O → L-aspartate + Ammonium  (cytosol)
   Genes: 1094487.3.2166_15.peg or 1094487.3.812_16.peg

9. L-aspartase, EC 4.3.1.1
   L-aspartate → Fumarate + Ammonium  (cytosol)
   Genes: ABNIH23_RS30175

10. Aspartate Transaminase, EC 2.6.1.1
   2-Oxoglutarate + L-aspartate ⇌ L-glutamate + Oxaloacetate  (cytosol)
   Genes: 1094487.3.1031.peg or 1094487.3.1375.peg or 1094487.3.1614.peg or 1094487.3.1629.peg or 1094487.3.1630.peg or 1094487.3.1937.peg or 1094487.3.3590.peg or 1094487.3.760.peg